Paenibacillus_graminis_C4D1M (opencobra/cobratoolbox): Purine catabolism
Organism: Paenibacillus graminis
15 reactions and 24 genes.

- H+ + 5-amino-1-(5-phospho-D-ribosyl)imidazole-4-carboxylate → CO2 + 5-amino-1-(5-phospho-D-ribosyl)imidazole in the cytosol. 5aizc decarboxylase, encoded by (g.1267.peg.2602 and g.1267.peg.2486) or g.1267.peg.2486 or g.1267.peg.2602.
- H2O + H+ + Adenosine → Ammonium + Inosine in the cytosol. Adenosine deaminase (EC 3.5.4.4), encoded by g.1267.peg.3877.
- phosphate + Inosine ⇌ Hypoxanthine + alpha-D-Ribose 1-phosphate in the cytosol. purine-nucleoside phosphorylase (Inosine) (EC 2.4.2.1, 2.4.2.15), encoded by g.1267.peg.6172 or g.1267.peg.2953.
- phosphate + Deoxyinosine ⇌ 2-Deoxy-D-ribose 1-phosphate + Hypoxanthine in the cytosol. purine-nucleoside phosphorylase (Deoxyinosine) (EC 2.4.2.1, 2.4.2.4), encoded by g.1267.peg.6172 or g.1267.peg.2953.
- phosphate + 2-deoxyadenosine ⇌ Adenine + 2-Deoxy-D-ribose 1-phosphate in the cytosol. purine-nucleoside phosphorylase (Deoxyadenosine) (EC 2.4.2.1), encoded by g.1267.peg.2953 or g.1267.peg.6172.
- phosphate + Deoxyguanosine ⇌ 2-Deoxy-D-ribose 1-phosphate + Guanine in the cytosol. purine-nucleoside phosphorylase (Deoxyguanosine) (EC 2.4.2.1, 2.4.2.4), encoded by g.1267.peg.2953 or g.1267.peg.6172.
- H2O + H+ + Guanine → Ammonium + Xanthine in the cytosol. guanine deaminase (EC 3.5.4.3), encoded by (g.1267.peg.4588 or g.1267.peg.3164) or g.1267.peg.3877.
- 5-Phospho-alpha-D-ribose 1-diphosphate + Xanthine → Diphosphate + Xanthosine 5'-phosphate in the cytosol. xanthine phosphoribosyltransferase (EC 2.4.2.22, 2.4.2.8), encoded by g.1267.peg.4705 or g.1267.peg.4504.
- H2O + NAD+ + Xanthine → H+ + NADH + Urate in the cytosol. xanthine:NAD+ oxidoreductase Purine metabolism EC:1.17.1.4, encoded by (g.1267.peg.3778 or g.1267.peg.518) or (g.1267.peg.1166 or g.1267.peg.4833) or unknown genes and (g.1267.peg.498 or g.1267.peg.2514 or g.1267.peg.3968)).
- phosphate + Guanosine ⇌ Guanine + alpha-D-Ribose 1-phosphate in the cytosol. purine-nucleoside phosphorylase (Guanosine) (EC 2.4.2.1, 2.4.2.15), encoded by g.1267.peg.2953 or g.1267.peg.6172.
- H2O + Adenosine → Adenine + D-ribose in the cytosol. adenosine hydrolase (EC 3.2.2.1, 3.2.2.7, 3.2.2.8), encoded by (g.1267.peg.6724 or g.1267.peg.2612 or g.1267.peg.2639) or g.1267.peg.5910.
- H2O + allantoate ⇌ Urea + (-)-Ureidoglycolate in the cytosol. Allantoate amidinohydrolase, encoded by g.1267.peg.4320 or g.1267.peg.4901.
- NAD+ + (-)-Ureidoglycolate → H+ + NADH + Oxalureate in the cytosol. ureidoglycolate dehydrogenase (EC 1.1.1.154, 1.1.1.350), encoded by g.1267.peg.5439 or g.1267.peg.5439.
- NADP+ + (-)-Ureidoglycolate ⇌ H+ + NADPH + Oxalureate in the cytosol. (S)-urdglyc[c]:nad[c]P+ oxidoreductase, encoded by g.1267.peg.5439 or g.1267.peg.5439.
- H2O + IMP → phosphate + Inosine in the cytosol. 5'-nucleotidase (IMP) (EC 3.1.3.5, 3.1.3.99), encoded by g.1267.peg.81.